One subsystem of AGORA2 Escherichia coli KTE186, a genome-scale metabolic model of Escherichia coli KTE186, version 2.01: 86 reactions and 76 genes.

reaction | equation | compartment | EC | gene rule | PMID
2,3-Cyclic UMP 3-nucleotidohydrolase | 2,3-cyclic UMP(1-) + Water → 3-UMP(2-) + proton | cytosol | 3.1.4.16 | A13I_RS12970 | -
2,3-Cyclic CMP 3-nucleotidohydrolase | 2,3-Cyclic CMP + Water → 3-cmp + proton | cytosol | 3.1.4.16 | A13I_RS12970 | -
2,3-Cyclic AMP 3-nucleotidohydrolase | 2,3-Cyclic AMP + Water → 3-AMP(2-) + proton | cytosol | 3.1.4.16 | A13I_RS12970 | -
2,3-Cyclic GMP 3-nucleotidohydrolase | 2,3-Cyclic GMP + Water → 3-GMP + proton | cytosol | 3.1.4.16 | A13I_RS12970 | -
Adenylate Kinase | AMP + ATP ⇌ 2 ADP | cytosol | 2.7.4.3 | 1181732.3.3166_17.peg | -
Adentylate Kinase (GTP) | AMP + GTP ⇌ ADP + GDP | cytosol | 2.7.4.10, 2.7.4.4 | 1181732.3.3166_17.peg | -
Adenylate Cyclase | ATP → 3,5-cyclic AMP(1-) + Diphosphate | cytosol | 4.6.1.1 | (A13I_RS15595 or A13I_RS19195 or WP_000281694.1) or (A13I_RS15595 or A13I_RS19195 or WP_000281694.1) | -
3, 5-Cyclic-Nucleotide Phosphodiesterase | 3,5-cyclic AMP(1-) + Water → AMP + proton | cytosol | 3.1.4.17, 3.1.4.53 | A13I_RS19310 | -
ADPribose Diphosphatase | ADPribose + Water → AMP + 2 proton + alpha-D-Ribose 5-phosphate | cytosol | 3.6.1.13 | A13I_RS19300 or WP_000917117.1 | -
AMP nucleosidase | AMP + Water → Adenine + alpha-D-Ribose 5-phosphate | cytosol | 3.2.2.4 | A13I_RS01610 or WP_001060244.1 | -
adenine deaminase | Adenine + Water + proton → Hypoxanthine + Ammonium | cytosol | 3.5.4.2 | WP_001065681.1 or A13I_RS16245 | -
hypoxanthine dehydrogenase | Water + Hypoxanthine + Nicotinamide adenine dinucleotide → proton + Nicotinamide adenine dinucleotide - reduced + Xanthine | cytosol | 1.17.1.4 | A13I_RS20975 or A13I_RS20970 or A13I_RS20965 | -
Purine-Nucleoside Phosphorylase (Xanthosine) | hydrogenphosphate + xanthosine ⇌ alpha-D-Ribose 1-phosphate + Xanthine | cytosol | 2.4.2.-, 2.4.2.1 | A13I_RS12080 or A13I_RS23015 or (WP_000283874.1 or WP_000224879.1) | -
Purine-Nucleoside Phosphorylase (Adenosine) | Adenosine + hydrogenphosphate ⇌ Adenine + alpha-D-Ribose 1-phosphate | cytosol | 2.4.2.1 | A13I_RS12080 or A13I_RS23015 or (WP_000224879.1 or WP_000283874.1) | -
Ap4A hydrolase | P(1),P(4)-bis(5-adenosyl) tetraphosphate(4-) + Water → 2 ADP + 2 proton | cytosol | 3.6.1.41 | A13I_RS11740 | -
3, 5-Bisphosphate Nucleotidase | Water + adenosine 3,5-bismonophosphate(4-) → AMP + hydrogenphosphate | cytosol | 3.1.3.7, 3.1.3.97 | A13I_RS12965 | -
3,5-Cyclic-nucleotide 5-nucleotidohydrolase | 3,5-Cyclic nucleotide + Water ⇌ Nucleoside 5-phosphate | cytosol | - | A13I_RS19310 | -
ATPcytidine 5-Phosphotransferase | ATP + Cytidine → ADP + CMP + proton | cytosol | 2.7.1.213, 2.7.1.48 | A13I_RS01185 or WP_001295424.1 or (A13I_RS21265 or WP_000808359.1) | -
cytidine kinase (GTP) | Cytidine + GTP → CMP + GDP + proton | cytosol | 2.7.1.213, 2.7.1.48 | A13I_RS01185 or WP_001295424.1 or (WP_000808359.1 or A13I_RS21265) | -
Cytidylate Kinase (CMP) | ATP + CMP ⇌ ADP + CDP | cytosol | 2.7.4.14, 2.7.4.25 | A13I_RS07455 or WP_000125016.1 | -
adenylate kinase (CTP) | AMP + CTP ⇌ ADP + CDP | cytosol | - | 1181732.3.3166_17.peg | -
Nucleoside-Diphosphate Kinase (ATP:CDP) | ATP + CDP ⇌ ADP + CTP | cytosol | 2.7.4.6 | A13I_RS22475 or WP_000963849.1 | -
dCTP deaminase | CTP + Water + proton → Ammonium + UTP | cytosol | 3.5.4.13 | A13I_RS01190 or WP_001234767.1 | -
CTP Synthase (NH3) | ATP + Ammonium + UTP → ADP + CTP + 2 proton + hydrogenphosphate | cytosol | 6.3.4.2 | A13I_RS21380 or (A13I_RS18660 or WP_000207680.1) | -
ribonucleoside-triphosphate reductase (CTP) | CTP + Reduced thioredoxin → dCTP + Water + Oxidized thioredoxin | cytosol | 1.17.4.2 | A13I_RS12625 | -
adenylate kinase (dCTP) | AMP + dCTP ⇌ ADP + dCDP | cytosol | - | 1181732.3.3166_17.peg | -
Cytidylate Kinase (dCMP) | ATP + dCMP ⇌ ADP + dCDP | cytosol | 2.7.4.13, 2.7.4.14, 2.7.4.25 | A13I_RS07455 or WP_000125016.1 | -
Nucleoside-Diphosphate Kinase (ATP:dCDP) | ATP + dCDP ⇌ ADP + dCTP | cytosol | 2.7.4.6 | A13I_RS22475 or WP_000963849.1 | -
dCTP deaminase | dCTP + Water + proton → dUTP + Ammonium | cytosol | 3.5.4.13 | A13I_RS01190 or WP_001234767.1 | -
adenylate kinase (dUTP) | AMP + dUTP ⇌ ADP + dUDP | cytosol | - | 1181732.3.3166_17.peg | -
Nucleoside-Diphosphate Kinase (ATP:dUDP) | ATP + dUDP ⇌ ADP + dUTP | cytosol | 2.7.4.6 | A13I_RS22475 or WP_000963849.1 | -
ATP:dUMP Phosphotransferase | ATP + dUMP ⇌ ADP + dUDP | cytosol | 3.2.1.18 | WP_001295237.1 or A13I_RS13980 or A13I_RS16380 | -
UTPcytidine 5-phosphotransferase | Cytidine + UTP → CMP + proton + UDP | cytosol | 2.7.1.48 | A13I_RS01185 or WP_001295424.1 or (A13I_RS21265 or WP_000808359.1) | -
Nucleoside-Diphosphate Kinase (ATP:UDP) | ATP + UDP ⇌ ADP + UTP | cytosol | 2.7.4.6 | 1181732.3.454_16.peg | -
ribonucleoside-triphosphate reductase (UTP) | Reduced thioredoxin + UTP → dUTP + Water + Oxidized thioredoxin | cytosol | 1.17.4.2 | A13I_RS12625 | -
Uridine triphosphate:AMP phosphotransferase | AMP + UTP ⇌ ADP + UDP | cytosol | 2.7.4.10 | 1181732.3.3166_17.peg | -
Ribonucleoside-Diphosphate Reductase (CDP) | CDP + Reduced thioredoxin → dCDP + Water + Oxidized thioredoxin | cytosol | 1.17.4.1 | A13I_RS23760 or (A13I_RS21895 and A13I_RS21885 and A13I_RS21890) or A13I_RS23765 | -
Deoxyguanylate Kinase (dGMP:ATP) | ATP + dGMP ⇌ ADP + dGDP | cytosol | 2.7.4.12, 2.7.4.13, 2.7.4.8 | (WP_001295237.1 or A13I_RS13980 or A13I_RS16380) or (A13I_RS16380 or A13I_RS13980 or WP_001295237.1) | -
adenylate kinase (dGTP) | AMP + dGTP ⇌ ADP + dGDP | cytosol | - | 1181732.3.3166_17.peg | -
Nucleoside-Diphosphate Kinase (ATP:dGDP) | ATP + dGDP ⇌ ADP + dGTP | cytosol | 2.7.4.6 | A13I_RS22475 or WP_000963849.1 | -
Nucleoside triphosphate tripolyhydrolase | dGTP + Water → Deoxyguanosine + triphosphate(5-) | cytosol | 3.1.5.1 | WP_000057086.1 | -
adenylate kinase (Inorganic triphosphate) | AMP + triphosphate(5-) ⇌ ADP + Diphosphate | cytosol | 2.7.4.3 | WP_001313630.1 or A13I_RS09795 | -
Deoxyuridine Kinase (ATP:Deoxyuridine) | ATP + Deoxyuridine → ADP + dUMP + proton | cytosol | 2.7.1.145, 2.7.1.21 | (A13I_RS05580 or WP_000068085.1) or WP_001173653.1 | -
Thymidylate Synthase | dUMP + 5,10-Methylenetetrahydrofolate → 7,8-Dihydrofolate + dTMP | cytosol | 2.1.1.45 | 1181732.3.739_20.peg | -
DTMP Kinase | ATP + dTMP → ADP + dTDP | cytosol | 2.7.4.12, 2.7.4.13, 2.7.4.9 | WP_001257006.1 or A13I_RS06200 | -
adenylate kinase (dTTP) | AMP + dTTP ⇌ ADP + dTDP | cytosol | - | 1181732.3.3166_17.peg | -
Nucleoside-Diphosphate Kinase (ATP:dTDP) | ATP + dTDP ⇌ ADP + dTTP | cytosol | 2.7.4.6 | A13I_RS22475 or WP_000963849.1 | -
Deoxyuridine Phosphorylase | Deoxyuridine + hydrogenphosphate ⇌ 2-Deoxy-D-ribose 1-phosphate + uracil | cytosol | 2.4.2.1, 2.4.2.2, 2.4.2.3, 2.4.2.4 | A13I_RS12080 or (WP_000283874.1 or WP_000224879.1) | -
guanosine-5-triphosphate,3-diphosphate diphosphatase | Guanosine 3-diphosphate 5-triphosphate + Water → proton + hydrogenphosphate + Guanosine 3,5-bis(diphosphate) | cytosol | 3.6.1.40 | WP_000535977.1 or A13I_RS15730 | -
guanosine-3,5-bis(diphosphate) 3-diphosphatase | Water + Guanosine 3,5-bis(diphosphate) → GDP + Diphosphate | cytosol | 3.1.7.2 | A13I_RS16370 or A13I_RS21360 | -
Inosine hydrolase | Water + Inosine → Hypoxanthine + D-ribose | cytosol | 3.2.2.8 | A13I_RS24190 or A13I_RS11850 | -
Nucleoside-Diphosphate Kinase (ATP:GDP) | ATP + GDP ⇌ ADP + GTP | cytosol | 2.7.4.6 | A13I_RS22475 or WP_000963849.1 | -
Nucleoside-Diphosphate Kinase (ATP:DIDP) | ATP + dIDP ⇌ ADP + dITP(4-) | cytosol | 2.7.4.6 | WP_000963849.1 | -
ATP:nucleoside-phosphate phosphotransferase | ATP + Nucleoside phosphate ⇌ ADP + Nucleoside diphosphate | cytosol | - | WP_001295237.1 or A13I_RS13980 or A13I_RS16380 | -
5-Nucleotidase (dAMP) | dAMP(2-) + Water → 2-deoxyadenosine + hydrogenphosphate | cytosol | 3.1.3.5, 3.1.3.89 | A13I_RS14880 or A13I_RS14885 or A13I_RS14870 or A13I_RS09765 | -
Deoxyadenosine Deaminase | 2-deoxyadenosine + Water + proton → Deoxyinosine + Ammonium | cytosol | 3.5.4.4 | A13I_RS03545 or WP_000567470.1 | -
5-Nucleotidase (AMP) | AMP + Water → Adenosine + hydrogenphosphate | cytosol | 3.1.3.5 | A13I_RS14880 or A13I_RS09765 or A13I_RS14870 or A13I_RS14885 | -
Adenosine Kinase | Adenosine + ATP → ADP + AMP + proton | cytosol | 2.7.1.20, 2.7.1.74 | A13I_RS11485 or WP_001269520.1 | -
5-Nucleotidase (dGMP) | dGMP + Water → Deoxyguanosine + hydrogenphosphate | cytosol | 3.1.3.5, 3.1.3.89 | A13I_RS09765 or A13I_RS14885 or A13I_RS14870 or A13I_RS14880 | -
3, 5-Cyclic-Nucleotide Phosphodiesterase | 3,5-cyclic GMP(1-) + Water → GMP + proton | cytosol | 3.1.4.17, 3.1.4.35 | A13I_RS19310 | -
Guanylate Kinase (GMP:ATP) | ATP + GMP ⇌ ADP + GDP | cytosol | 2.7.4.8 | (A13I_RS16380 or A13I_RS13980 or WP_001295237.1) or (WP_001295237.1 or A13I_RS13980 or A13I_RS16380) | -
guanylate kinase (GMPdATP) | dATP + GMP ⇌ dADP + GDP | cytosol | 2.7.4.8 | A13I_RS13980 or A13I_RS16380 or WP_001295237.1 | -
adenylate kinase (dATP) | AMP + dATP ⇌ ADP + dADP | cytosol | - | 1181732.3.3166_17.peg | -
Nucleoside-Diphosphate Kinase (ATP:dADP) | ATP + dADP ⇌ ADP + dATP | cytosol | 2.7.4.6 | A13I_RS22475 or WP_000963849.1 | -
ATP:AMP Phosphotransferase Ec:2.7.4.11 | ATP + dAMP(2-) ⇌ ADP + dADP | cytosol | 2.7.4.11 | WP_001313630.1 or A13I_RS09795 | -
GMP Reductase | GMP + 2 proton + Nicotinamide adenine dinucleotide phosphate - reduced → IMP + Nicotinamide adenine dinucleotide phosphate + Ammonium | cytosol | 1.7.1.7 | 1181732.3.2797.peg | -
Adenylosuccinate Synthase | L-aspartate + GTP + IMP → N6-(1,2-Dicarboxyethyl)-AMP + GDP + 2 proton + hydrogenphosphate | cytosol | 6.3.4.4 | 1181732.3.2374.peg | -
IMP Dehydrogenase | Water + IMP + Nicotinamide adenine dinucleotide → proton + Nicotinamide adenine dinucleotide - reduced + Xanthosine 5-phosphate | cytosol | 1.1.1.205 | 1181732.3.438_19.peg | -
GMP Synthase | ATP + L-glutamine + Water + Xanthosine 5-phosphate → AMP + L-glutamate + GMP + 2 proton + Diphosphate | cytosol | 6.3.5.2 | 1181732.3.439_17.peg | -
5-Nucleotidase (GMP) | GMP + Water → Guanosine + hydrogenphosphate | cytosol | 3.1.3.5 | A13I_RS14880 or A13I_RS09765 or A13I_RS14885 or A13I_RS14870 | -
Guanosine ribohydrolase | Guanosine + Water → Guanine + D-ribose | cytosol | 3.2.2.1 | A13I_RS11850 or A13I_RS24190 | -
guanosine kinase | ATP + Guanosine → ADP + GMP + proton | cytosol | 2.7.1.73 | A13I_RS09780 | -
Guanosine Aminohydrolase | Guanosine + Water + proton ⇌ Ammonium + xanthosine | cytosol | 3.5.4.15 | A13I_RS01375 | -
Xanthosine hydrolase | Water + xanthosine → D-ribose + Xanthine | cytosol | 3.2.2.8 | A13I_RS24190 or A13I_RS11850 | -
5-Nucleotidase (XMP) | Water + Xanthosine 5-phosphate → hydrogenphosphate + xanthosine | cytosol | 3.1.3.5 | A13I_RS14880 or A13I_RS14870 or A13I_RS14885 or A13I_RS09765 | -
Ribonucleoside-Diphosphate Reductase (ADP) | ADP + Reduced thioredoxin → dADP + Water + Oxidized thioredoxin | cytosol | 1.17.4.1 | A13I_RS23760 or (A13I_RS21895 and A13I_RS21885 and A13I_RS21890) or A13I_RS23765 | -
Ribonucleoside-Diphosphate Reductase (GDP) | GDP + Reduced thioredoxin → dGDP + Water + Oxidized thioredoxin | cytosol | 1.17.4.1 | A13I_RS23760 or (A13I_RS21890 and A13I_RS21885 and A13I_RS21895) or A13I_RS23765 | -
Ribonucleoside-Diphosphate Reductase (UDP) | Reduced thioredoxin + UDP → dUDP + Water + Oxidized thioredoxin | cytosol | 1.17.4.1 | A13I_RS23760 or (A13I_RS21895 and A13I_RS21885 and A13I_RS21890) or A13I_RS23765 | -
ribonucleoside-triphosphate reductase (ATP) | ATP + Reduced thioredoxin → dATP + Water + Oxidized thioredoxin | cytosol | 1.17.4.2 | A13I_RS12625 | -
ribonucleoside-triphosphate reductase (GTP) | GTP + Reduced thioredoxin → dGTP + Water + Oxidized thioredoxin | cytosol | 1.17.4.2 | A13I_RS12625 | -
Sulfate Adenylyltransferase | ATP + proton + sulfate → 5-adenylyl sulfate(2-) + Diphosphate | cytosol | 2.7.7.4 | 1181732.3.659_9.peg or 1181732.3.660_10.peg | -
Adenylyl-Sulfate Kinase | 5-adenylyl sulfate(2-) + ATP → ADP + proton + Phosphoadenosine phosphosulfate | cytosol | 2.7.1.25 | 1181732.3.658.peg | -
Thymidine Kinase (ATP:Thymidine) | ATP + Thymidine → ADP + dTMP + proton | cytosol | 2.7.1.145, 2.7.1.21 | (A13I_RS05580 or WP_000068085.1) or WP_001173653.1 | -
UMP Kinase | ATP + UMP ⇌ ADP + UDP | cytosol | 2.7.4.14, 2.7.4.22, 2.7.4.4 | (A13I_RS09795 or WP_001313630.1) or (WP_001295237.1 or A13I_RS16380 or A13I_RS13980) | -
ITPcytidine 5-phosphotransferase | Cytidine + ITP(3-) → CMP + proton + IDP(3-) | cytosol | 2.7.4.14 | (A13I_RS07455 or WP_000125016.1) or (WP_000808359.1 or A13I_RS21265) | -
Nucleoside-Diphosphate Kinase (ATP:IDP) | ATP + IDP(3-) ⇌ ADP + ITP(3-) | cytosol | 2.7.4.6 | A13I_RS22475 or WP_000963849.1 | -

Subsystem: Nucleotide interconversion